ubiquinol-8 biosynthesis (prokaryotic) in an organism or community that the file does not name
Subsystem of bin_009 (David-Lee86/min-com-choc), a genome-scale metabolic model of an organism or community that the file does not name. It holds 8 reactions and 4 genes.

reaction | equation | compartment | EC | gene rule | PMID
4OHBENZOATE-OCTAPRENYLTRANSFER-RXN: Hydroxybenzoate octaprenyltransferase | all-trans-octaprenyl diphosphate + 4-Hydroxybenzoate -> 4-hydroxy-3-octaprenylbenzoate + diphosphate | cytosol | - | bin_009_contig19_127622_128545_- | -
3-OCTAPRENYL-4-OHBENZOATE-DECARBOX-RXN: Octaprenyl-hydroxybenzoate decarboxylase | H+ + 4-hydroxy-3-octaprenylbenzoate -> 2-octaprenylphenol + CO2 | cytosol | - | - | -
2-OCTAPRENYLPHENOL-HYDROX-RXN: rxn03394 | 2-octaprenylphenol + dioxygen + NADPH + H+ -> 3-(all-trans-octaprenyl)benzene-1,2-diol + H2O + NADP+ | cytosol | - | - | -
2-OCTAPRENYL-6-OHPHENOL-METHY-RXN: 2-octaprenyl-6-hydroxyphenyl methylase | S-adenosyl-L-methionine + 3-(all-trans-octaprenyl)benzene-1,2-diol -> H+ + 2-methoxy-6-(all-trans-octaprenyl)phenol + S-adenosyl-L-homocysteine | cytosol | - | bin_009_contig12_49898_51007_+ | -
2-OCTAPRENYL-6-METHOXYPHENOL-HYDROX-RXN | 2-methoxy-6-(all-trans-octaprenyl)phenol + dioxygen + NADPH + H+ -> 2-methoxy-6-all trans-octaprenyl-1,4-benzoquinol + H2O + NADP+ | cytosol | - | - | -
2-OCTAPRENYL-METHOXY-BENZOQ-METH-RXN: 2-Octaprenyl-6-methoxy-benzoquinol methylase | S-adenosyl-L-methionine + 2-methoxy-6-all trans-octaprenyl-1,4-benzoquinol -> H+ + S-adenosyl-L-homocysteine + 6-methoxy-3-methyl-2-all-trans-octaprenyl-1,4-benzoquinol | cytosol | - | (bin_009_contig7_48264_48899_+) or (bin_009_contig1_61374_62051_-) | -
OCTAPRENYL-METHYL-METHOXY-BENZOQ-OH-RXN: 2-octaprenyl-3-methyl-6-methoxy-1,4-benzoquinol hydroxylase | 6-methoxy-3-methyl-2-all-trans-octaprenyl-1,4-benzoquinol + dioxygen + a reduced two electron carrier -> 3-demethylubiquinol-8 + H2O + an oxidized electron carrier | cytosol | - | - | -
DHHB-METHYLTRANSFER-RXN: 3-Dimethylubiquinonol 3-methyltransferase | S-adenosyl-L-methionine + 3-demethylubiquinol-8 -> H+ + ubiquinol-8 + S-adenosyl-L-homocysteine | cytosol | - | bin_009_contig12_49898_51007_+ | -